A KEGG organism pathway
Organism: Glutamicibacter sp. M10 (Prokaryotes > Bacteria > Actinomycetota > Glutamicibacter)
Projected from a reference pathway through KEGG orthologs, so not all of it need apply to this organism.
Only part of this genome's gene assignments is listed here.

[Reactions]
Dolichyl phosphate D-mannose + [Protein]-L-serine => (Man)1 (Ser/Thr)1. Dolichyl phosphate D-mannose + [Protein]-L-serine <=> Dolichyl phosphate + G13027 (R07620, EC 2.4.1.109). Catalysed by dolichyl-phosphate-mannose-protein mannosyltransferase: N6V40_15890.

The pathway described above: Mannose type O-glycan biosynthesis - Glutamicibacter sp. M10
KEGG pathway glm00515
Class: Metabolism > Glycan biosynthesis and metabolism
